One subsystem of KBase model GCF_000738435.1, a genome-scale metabolic model of Planktomarina temperata RCA23: 16 reactions and 31 genes.
The model file names no subsystems; reactions are grouped by the subsystem or pathway that their identifiers have in BiGG, VMH, KEGG or MetaCyc, so a group may be only a fragment of its pathway.

1. Propanoyl-CoA:carbon-dioxide ligase (ADP-forming), EC 6.4.1.3
   ATP + Propionyl-CoA + H2CO3 ⇌ ADP + Phosphate + H+ + D-methylmalonyl-CoA  (cytosol)
   Genes: RCA23_RS14380 or RCA23_RS14390

2. Methylmalonyl-CoA epimerase, EC 5.1.99.1
   L-methylmalonyl-CoA ⇌ D-methylmalonyl-CoA  (cytosol)
   Genes: RCA23_RS00880

3. (2S,3S)-3-hydroxy-2-methylbutanoyl-CoA:NAD+ oxidoreductase, EC 1.1.1.178, 1.1.1.35
   NAD + 2-methyl-3-hydroxy-butyryl-CoA ⇌ NADH + H+ + 2-Methylacetoacetyl-CoA  (cytosol)
   Genes: RCA23_RS01100 and RCA23_RS09725 and RCA23_RS14855 and RCA23_RS11265 and RCA23_RS13055 and RCA23_RS00790

4. acetyl-CoA:propanoyl-CoA 2-C-acetyltransferase, EC 2.3.1.16, 2.3.1.9
   Acetyl-CoA + Propionyl-CoA ⇌ CoA + 2-Methylacetoacetyl-CoA  (cytosol)
   Genes: RCA23_RS00305 and RCA23_RS00115 and RCA23_RS10475 and RCA23_RS01110

5. (S)-3-Hydroxy-3-methylglutaryl-CoA hydro-lyase (trans-3-methylglutaconyl-CoA-forming), EC 4.2.1.18
   HMG-CoA ⇌ H2O + 3-Methylglutaconyl-CoA  (cytosol)
   Genes: RCA23_RS06890

6. 3-Methylcrotonoyl-CoA:carbon-dioxide ligase (ADP-forming), EC 6.4.1.4
   ATP + H2CO3 + Dimethylacryloyl-CoA ⇌ ADP + Phosphate + H+ + 3-Methylglutaconyl-CoA  (cytosol)
   Genes: RCA23_RS06880 or RCA23_RS06870

7. L-Isoleucine:2-oxoglutarate aminotransferase, EC 2.6.1.42
   2-Oxoglutarate + L-Isoleucine ⇌ L-Glutamate + 3MOP  (cytosol)
   Genes: RCA23_RS04805 and RCA23_RS15605 and RCA23_RS02230

8. L-Valine:2-oxoglutarate aminotransferase, EC 2.6.1.42, 2.6.1.6
   2-Oxoglutarate + L-Valine ⇌ L-Glutamate + 3-Methyl-2-oxobutanoate  (cytosol)
   Genes: RCA23_RS04805 and RCA23_RS15605 and RCA23_RS02230

9. L-Leucine:2-oxoglutarate aminotransferase, EC 2.6.1.42, 2.6.1.6, 2.6.1.67
   2-Oxoglutarate + L-Leucine ⇌ L-Glutamate + 4MOP  (cytosol)
   Genes: RCA23_RS04805 and RCA23_RS15605 and RCA23_RS02230

10. (S)-3-Hydroxyisobutyryl-CoA hydro-lyase, EC 4.2.1.17
   H2O + Methacrylyl-CoA ⇌ (S)-3-Hydroxyisobutyryl-CoA  (cytosol)
   Genes: RCA23_RS09725 and RCA23_RS07585 and RCA23_RS14850 and RCA23_RS13055 and RCA23_RS10465 and RCA23_RS07860 and RCA23_RS13360 and RCA23_RS15830

11. (S)-3-Hydroxyisobutyryl-CoA hydrolase, EC 3.1.2.4
   H2O + (S)-3-Hydroxyisobutyryl-CoA → CoA + H+ + 3-Hydroxyisobutyrate  (cytosol)
   Genes: RCA23_RS07480

12. (2S,3S)-3-Hydroxy-2-methylbutanoyl-CoA hydro-liase, EC 4.2.1.17
   2-methyl-3-hydroxy-butyryl-CoA ⇌ H2O + Tiglyl-CoA  (cytosol)
   Genes: (RCA23_RS09725 and RCA23_RS07585 and RCA23_RS14850 and RCA23_RS13055 and RCA23_RS10465 and RCA23_RS07860 and RCA23_RS13360 and RCA23_RS15830) or (RCA23_RS01100 and RCA23_RS00790)

13. Branched-chain acyl-CoA dehydrogenase, EC 1.3.99.12
   FADH2 + Tiglyl-CoA → FAD + H+ + 2-Methylbutyryl-CoA  (cytosol)
   Genes: RCA23_RS07485

14. 3-Methylbutanoyl-CoA:(acceptor) 2,3-oxidoreductase, EC 1.3.8.4, 1.3.99.10, 1.3.99.3
   FADH2 + Dimethylacryloyl-CoA → FAD + H+ + Isovaleryl-CoA  (cytosol)
   Genes: RCA23_RS06860

15. L-Alanine:3-oxopropanoate aminotransferase, EC 2.6.1.18
   L-Alanine + 3-Oxo-2-methylpropanoate ⇌ Pyruvate + L-3-Amino-isobutyrate  (cytosol)
   Genes: RCA23_RS10360 and RCA23_RS00055

16. (R)-Methylmalonyl-CoA CoA-carbonylmutase, EC 5.4.99.2
   L-methylmalonyl-CoA ⇌ Succinyl-CoA  (cytosol)
   Genes: RCA23_RS14370

Subsystem: Valine, leucine and isoleucine degradation